Pathway: Carbon metabolism - Bibersteinia trehalosi USDA-ARS-USMARC-188
KEGG pathway btre01200
Organism: Bibersteinia trehalosi USDA-ARS-USMARC-188 (Prokaryotes > Bacteria > other Gammaproteobacteria > Bibersteinia)
Derived from the reference map by orthology, which does not show that the pathway is active here.
Class: Pathway map

[Pentose phosphate pathway (Pentose phosphate cycle) (module M00004, complete in this genome)]
(1) beta-D-Glucose 6-phosphate => D-Glucono-1,5-lactone 6-phosphate. beta-D-Glucose 6-phosphate + NADP+ <=> D-Glucono-1,5-lactone 6-phosphate + NADPH + H+ (R02736, EC 1.1.1.363, 1.1.1.49). Catalysed by glucose-6-phosphate 1-dehydrogenase: F542_16070. Alternatively: beta-D-Glucose 6-phosphate + NAD+ <=> D-Glucono-1,5-lactone 6-phosphate + NADH + H+ (R10907, EC 1.1.1.363). Catalysed by glucose-6-phosphate 1-dehydrogenase: F542_16070.
(2) D-Glucono-1,5-lactone 6-phosphate => 6-Phospho-D-gluconate. D-Glucono-1,5-lactone 6-phosphate + H2O <=> 6-Phospho-D-gluconate (R02035, EC 3.1.1.31). Catalysed by 6-phosphogluconolactonase: F542_16080.
(3) 6-Phospho-D-gluconate => D-Ribulose 5-phosphate. 6-Phospho-D-gluconate + NADP+ <=> D-Ribulose 5-phosphate + CO2 + NADPH + H+ (R01528, EC 1.1.1.44). Catalysed by 6-phosphogluconate dehydrogenase: F542_16100. Alternatively: 6-Phospho-D-gluconate + NAD+ <=> D-Ribulose 5-phosphate + CO2 + NADH + H+ (R10221, EC 1.1.1.343). Catalysed by 6-phosphogluconate dehydrogenase: F542_16100.
(4) D-Ribulose 5-phosphate <=> D-Xylulose 5-phosphate (R01529, EC 5.1.3.1). Catalysed by ribulose-phosphate 3-epimerase: F542_5060.
(5) From the product of step 3: D-Ribulose 5-phosphate <=> D-Ribose 5-phosphate. D-Ribose 5-phosphate <=> D-Ribulose 5-phosphate (R01056, EC 5.3.1.6). Catalysed by ribose 5-phosphate isomerase A: F542_18120.
(6) D-Ribose 5-phosphate + D-Xylulose 5-phosphate <=> Sedoheptulose 7-phosphate + D-Glyceraldehyde 3-phosphate. Sedoheptulose 7-phosphate + D-Glyceraldehyde 3-phosphate <=> D-Ribose 5-phosphate + D-Xylulose 5-phosphate (R01641, EC 2.2.1.1). Catalysed by transketolase: F542_6930.
(7) Sedoheptulose 7-phosphate + D-Glyceraldehyde 3-phosphate <=> D-Erythrose 4-phosphate + D-Fructose 6-phosphate (R08575, EC 2.2.1.2). Catalysed by transaldolase: F542_18190.
(8) D-Erythrose 4-phosphate + D-Xylulose 5-phosphate <=> D-Fructose 6-phosphate + D-Glyceraldehyde 3-phosphate. D-Fructose 6-phosphate + D-Glyceraldehyde 3-phosphate <=> D-Erythrose 4-phosphate + D-Xylulose 5-phosphate (R01067, EC 2.2.1.1). Catalysed by transketolase: F542_6930.
(9) D-Fructose 6-phosphate <=> alpha-D-Glucose 6-phosphate. alpha-D-Glucose 6-phosphate <=> D-Fructose 6-phosphate (R13199, EC 5.3.1.9). Catalysed by glucose-6-phosphate isomerase: F542_4720.
(10) alpha-D-Glucose 6-phosphate <=> beta-D-Glucose 6-phosphate (R02739, EC 5.3.1.9). Catalysed by glucose-6-phosphate isomerase: F542_4720.

[Citrate cycle (TCA cycle, Krebs cycle) (module M00009, complete in this genome)]
(1) Acetyl-CoA + Oxaloacetate <=> Citrate. Citrate + CoA <=> Acetyl-CoA + H2O + Oxaloacetate (R00351, EC 2.3.3.1). Catalysed by citrate synthase: F542_9210.
(2) Citrate => Isocitrate. Citrate <=> cis-Aconitate + H2O (R01325, EC 4.2.1.3). Catalysed by aconitate hydratase 2 / 2-methylisocitrate dehydratase: F542_9200. Then: Isocitrate <=> cis-Aconitate + H2O (R01900, EC 4.2.1.3). Catalysed by aconitate hydratase 2 / 2-methylisocitrate dehydratase: F542_9200. Alternatively: Citrate <=> Isocitrate (R01324, EC 4.2.1.3). Catalysed by aconitate hydratase 2 / 2-methylisocitrate dehydratase: F542_9200.
(3) Isocitrate => 2-Oxoglutarate. Isocitrate + NADP+ <=> Oxalosuccinate + NADPH + H+ (R01899, EC 1.1.1.42). Catalysed by isocitrate dehydrogenase: F542_9190. Then: Oxalosuccinate <=> 2-Oxoglutarate + CO2 (R00268, EC 1.1.1.42). Catalysed by isocitrate dehydrogenase: F542_9190. Alternatively: Isocitrate + NADP+ <=> 2-Oxoglutarate + CO2 + NADPH + H+ (R00267, EC 1.1.1.42). Catalysed by isocitrate dehydrogenase: F542_9190.
(4) 2-Oxoglutarate + Enzyme N6-(lipoyl)lysine => [Dihydrolipoyllysine-residue succinyltransferase] S-succinyldihydrolipoyllysine. 2-Oxoglutarate + Thiamin diphosphate <=> 3-Carboxy-1-hydroxypropyl-ThPP + CO2 (R00621, EC 1.2.4.2). Catalysed by 2-oxoglutarate dehydrogenase E1 component: F542_8820. Then: 3-Carboxy-1-hydroxypropyl-ThPP + Enzyme N6-(lipoyl)lysine <=> [Dihydrolipoyllysine-residue succinyltransferase] S-succinyldihydrolipoyllysine + Thiamin diphosphate (R03316, EC 1.2.4.2). Catalysed by 2-oxoglutarate dehydrogenase E1 component: F542_8820. Alternatively: 2-Oxoglutarate + Enzyme N6-(lipoyl)lysine <=> [Dihydrolipoyllysine-residue succinyltransferase] S-succinyldihydrolipoyllysine + CO2 (R01700, EC 1.2.4.2). Catalysed by 2-oxoglutarate dehydrogenase E1 component: F542_8820.
(5) [Dihydrolipoyllysine-residue succinyltransferase] S-succinyldihydrolipoyllysine => Succinyl-CoA + Enzyme N6-(dihydrolipoyl)lysine. Succinyl-CoA + Enzyme N6-(dihydrolipoyl)lysine <=> CoA + [Dihydrolipoyllysine-residue succinyltransferase] S-succinyldihydrolipoyllysine (R02570, EC 2.3.1.61). Catalysed by 2-oxoglutarate dehydrogenase E2 component (dihydrolipoamide succinyltransferase): F542_8810.
(6) Enzyme N6-(dihydrolipoyl)lysine => Enzyme N6-(lipoyl)lysine. Enzyme N6-(dihydrolipoyl)lysine + NAD+ <=> Enzyme N6-(lipoyl)lysine + NADH + H+ (R07618, EC 1.8.1.4). Catalysed by dihydrolipoyl dehydrogenase: F542_10700.
(7) Succinyl-CoA <=> Succinate. ATP + Succinate + CoA <=> ADP + Orthophosphate + Succinyl-CoA (R00405, EC 6.2.1.5). Catalysed by succinyl-CoA synthetase alpha subunit: F542_15960; succinyl-CoA synthetase beta subunit: F542_15970.
(8) Succinate <=> Fumarate. Quinone + Succinate <=> Hydroquinone + Fumarate (R02164, EC 1.3.5.1). Catalysed by succinate dehydrogenase flavoprotein subunit: F542_18510; succinate dehydrogenase iron-sulfur subunit: F542_18520; succinate dehydrogenase subunit C: F542_18530; succinate dehydrogenase subunit D: F542_18540.
(9) Fumarate <=> (S)-Malate. (S)-Malate <=> Fumarate + H2O (R01082, EC 4.2.1.2). Catalysed by fumarate hydratase, class II: F542_980.
(10) (S)-Malate <=> Oxaloacetate. (S)-Malate + NAD+ <=> Oxaloacetate + NADH + H+ (R00342, EC 1.1.1.37). Catalysed by malate dehydrogenase: F542_15340.

[Glycolysis, core module involving three-carbon compounds (module M00002, complete in this genome)]
(1) Glycerone phosphate <=> D-Glyceraldehyde 3-phosphate. D-Glyceraldehyde 3-phosphate <=> Glycerone phosphate (R01015, EC 5.3.1.1). Catalysed by triosephosphate isomerase (TIM): F542_2060.
(2) D-Glyceraldehyde 3-phosphate <=> 3-Phospho-D-glyceroyl phosphate. D-Glyceraldehyde 3-phosphate + Orthophosphate + NAD+ <=> 3-Phospho-D-glyceroyl phosphate + NADH + H+ (R01061, EC 1.2.1.12). Catalysed by glyceraldehyde 3-phosphate dehydrogenase (phosphorylating): F542_8640.
(3) 3-Phospho-D-glyceroyl phosphate <=> 3-Phospho-D-glycerate. ATP + 3-Phospho-D-glycerate <=> ADP + 3-Phospho-D-glyceroyl phosphate (R01512, EC 2.7.2.3). Catalysed by phosphoglycerate kinase: F542_14430.
(4) 3-Phospho-D-glycerate <=> 2-Phospho-D-glycerate. 2-Phospho-D-glycerate <=> 3-Phospho-D-glycerate (R01518, EC 5.4.2.11). Catalysed by 2,3-bisphosphoglycerate-dependent phosphoglycerate mutase: F542_12910.
(5) 2-Phospho-D-glycerate <=> Phosphoenolpyruvate. 2-Phospho-D-glycerate <=> Phosphoenolpyruvate + H2O (R00658, EC 4.2.1.11). Catalysed by enolase 1/2/3: F542_7200.
(6) Phosphoenolpyruvate => Pyruvate. ATP + Pyruvate <=> ADP + Phosphoenolpyruvate (R00200, EC 2.7.1.40). Catalysed by pyruvate kinase: F542_6840.

[Serine biosynthesis, glycerate-3P => serine (module M00020, complete in this genome)]
(1) 3-Phospho-D-glycerate => 3-Phosphonooxypyruvate. 3-Phospho-D-glycerate + NAD+ <=> 3-Phosphonooxypyruvate + NADH + H+ (R01513, EC 1.1.1.95). Catalysed by D-3-phosphoglycerate dehydrogenase / 2-oxoglutarate reductase: F542_18130.
(2) 3-Phosphonooxypyruvate => O-Phospho-L-serine. O-Phospho-L-serine + 2-Oxoglutarate <=> 3-Phosphonooxypyruvate + L-Glutamate (R04173, EC 2.6.1.52). Catalysed by phosphoserine aminotransferase: F542_11020.
(3) O-Phospho-L-serine => L-Serine. O-Phospho-L-serine + H2O <=> L-Serine + Orthophosphate (R00582, EC 3.1.3.3). Catalysed by phosphoserine phosphatase: F542_3980.

[Cysteine biosynthesis, serine => cysteine (module M00021, complete in this genome)]
(1) L-Serine => O-Acetyl-L-serine. L-Serine + Acetyl-CoA <=> O-Acetyl-L-serine + CoA (R00586, EC 2.3.1.30). Catalysed by serine O-acetyltransferase: F542_16920.
(2) O-Acetyl-L-serine + Hydrogen sulfide => L-Cysteine. O-Acetyl-L-serine + Hydrogen sulfide <=> L-Cysteine + Acetate (R00897, EC 2.5.1.47). Catalysed by cysteine synthase: F542_17800.

[Phosphate acetyltransferase-acetate kinase pathway, acetyl-CoA => acetate (module M00579, complete in this genome)]
(1) Acetyl-CoA <=> Acetyl phosphate. Acetyl-CoA + Orthophosphate <=> CoA + Acetyl phosphate (R00230, EC 2.3.1.8). Catalysed by phosphate acetyltransferase: F542_10880.
(2) Acetyl phosphate <=> Acetate. ATP + Acetate <=> ADP + Acetyl phosphate (R00315, EC 2.7.2.1). Catalysed by acetate kinase: F542_10870.

[Reductive pentose phosphate cycle (Calvin cycle) (module M00165, partly present)]
(1) CO2 + D-Ribulose 1,5-bisphosphate => 3-Phospho-D-glycerate. Reaction R00024. No gene is listed for this step.
(2) 3-Phospho-D-glycerate <=> 3-Phospho-D-glyceroyl phosphate. Reaction R01512 (F542_14430), as in step 3 of module M00002.
(3) 3-Phospho-D-glyceroyl phosphate <=> D-Glyceraldehyde 3-phosphate. Reaction R01061 (F542_8640), as in step 2 of module M00002.
(4) D-Glyceraldehyde 3-phosphate <=> Glycerone phosphate. Reaction R01015 (F542_2060), as in step 1 of module M00002.
(5) D-Glyceraldehyde 3-phosphate + Glycerone phosphate <=> D-Fructose 1,6-bisphosphate. D-Fructose 1,6-bisphosphate <=> Glycerone phosphate + D-Glyceraldehyde 3-phosphate (R01068, EC 4.1.2.13). Catalysed by fructose-bisphosphate aldolase, class II: F542_14420.
(6) D-Fructose 1,6-bisphosphate => D-Fructose 6-phosphate. D-Fructose 1,6-bisphosphate + H2O <=> D-Fructose 6-phosphate + Orthophosphate (R00762, EC 3.1.3.11). Catalysed by fructose-1,6-bisphosphatase II: F542_9800; fructose-1,6-bisphosphatase I: F542_16890.
(7) D-Fructose 6-phosphate + D-Glyceraldehyde 3-phosphate <=> D-Erythrose 4-phosphate + D-Xylulose 5-phosphate. Reaction R01067 (F542_6930), as in step 8 of module M00004.
(8) D-Erythrose 4-phosphate + Glycerone phosphate => Sedoheptulose 1,7-bisphosphate. Sedoheptulose 1,7-bisphosphate <=> Glycerone phosphate + D-Erythrose 4-phosphate (R01829, EC 4.1.2.13). Catalysed by fructose-bisphosphate aldolase, class II: F542_14420.
(9) From the product of step 7: D-Erythrose 4-phosphate + D-Fructose 6-phosphate <=> Sedoheptulose 7-phosphate + D-Glyceraldehyde 3-phosphate. Reaction R08575 (F542_18190), as in step 7 of module M00004.
(10) From the product of step 8: Sedoheptulose 1,7-bisphosphate => Sedoheptulose 7-phosphate. Reaction R01845. No gene is listed for this step.
(11) Sedoheptulose 7-phosphate + D-Glyceraldehyde 3-phosphate <=> D-Ribose 5-phosphate + D-Xylulose 5-phosphate. Reaction R01641 (F542_6930), as in step 6 of module M00004.
(12) D-Ribose 5-phosphate <=> D-Ribulose 5-phosphate. Reaction R01056 (F542_18120), as in step 5 of module M00004.
(13) From the product of step 11: D-Xylulose 5-phosphate <=> D-Ribulose 5-phosphate. Reaction R01529 (F542_5060), as in step 4 of module M00004.
(14) D-Ribulose 5-phosphate => D-Ribulose 1,5-bisphosphate. Reaction R01523. No gene is listed for this step.

[Formaldehyde assimilation, serine pathway (module M00346, partly present)]
(1) Glycine => L-Serine. 5,10-Methylenetetrahydrofolate + Glycine + H2O <=> Tetrahydrofolate + L-Serine (R00945, EC 2.1.2.1). Catalysed by glycine hydroxymethyltransferase: F542_9630.
(2) L-Serine => Hydroxypyruvate. Reaction R00588. No gene is listed for this step.
(3) Hydroxypyruvate => D-Glycerate. D-Glycerate + NAD+ <=> Hydroxypyruvate + NADH + H+ (R01388, EC 1.1.1.29). Catalysed by glycerate dehydrogenase: F542_5780.
(4) D-Glycerate => 2-Phospho-D-glycerate. Reaction R08572. No gene is listed for this step.
(5) 2-Phospho-D-glycerate <=> Phosphoenolpyruvate. Reaction R00658 (F542_7200), as in step 5 of module M00002.
(6) Phosphoenolpyruvate => Oxaloacetate. Orthophosphate + Oxaloacetate <=> H2O + Phosphoenolpyruvate + CO2 (R00345, EC 4.1.1.31). Catalysed by phosphoenolpyruvate carboxylase: F542_8710.
(7) Oxaloacetate <=> (S)-Malate. Reaction R00342 (F542_15340), as in step 10 of module M00009.
(8) (S)-Malate => L-Malyl-CoA. Reaction R01256. No gene is listed for this step.
(9) L-Malyl-CoA <=> Glyoxylate. Reaction R00473. No gene is listed for this step.
(10) Glyoxylate => Glycine. Reaction R00588. No gene is listed for this step.

[Further reactions]
  Acetyl-CoA => Malonyl-CoA. ATP + Acetyl-CoA + HCO3- <=> ADP + Orthophosphate + Malonyl-CoA (R00742, EC 6.4.1.2). Catalysed by acetyl-CoA carboxylase, biotin carboxylase subunit: F542_17510; acetyl-CoA carboxylase carboxyl transferase subunit alpha: F542_1340; acetyl-CoA carboxylase carboxyl transferase subunit beta: F542_12040; acetyl-CoA carboxylase biotin carboxyl carrier protein: F542_17520.
  3-Hydroxypropionyl-CoA => Propenoyl-CoA. 3-Hydroxypropionyl-CoA <=> Propenoyl-CoA + H2O (R03045, EC 4.2.1.17). Catalysed by 3-hydroxyacyl-CoA dehydrogenase / enoyl-CoA hydratase / 3-hydroxybutyryl-CoA epimerase: F542_12510.
  Crotonoyl-CoA <=> (S)-3-Hydroxybutanoyl-CoA. (S)-3-Hydroxybutanoyl-CoA <=> Crotonoyl-CoA + H2O (R03026, EC 4.2.1.17). Catalysed by 3-hydroxyacyl-CoA dehydrogenase / enoyl-CoA hydratase / 3-hydroxybutyryl-CoA epimerase: F542_12510.
  (S)-3-Hydroxybutanoyl-CoA <=> Acetoacetyl-CoA. (S)-3-Hydroxybutanoyl-CoA + NAD+ <=> Acetoacetyl-CoA + NADH + H+ (R01975, EC 1.1.1.35). Catalysed by 3-hydroxyacyl-CoA dehydrogenase / enoyl-CoA hydratase / 3-hydroxybutyryl-CoA epimerase: F542_12510.
  Acetoacetyl-CoA <=> Acetyl-CoA. 2 Acetyl-CoA <=> CoA + Acetoacetyl-CoA (R00238, EC 2.3.1.9). Catalysed by acetyl-CoA C-acetyltransferase: F542_13360.
  D-Fructose 6-phosphate => D-Fructose 1,6-bisphosphate. ATP + D-Fructose 6-phosphate <=> ADP + D-Fructose 1,6-bisphosphate (R00756, EC 2.7.1.11). Catalysed by 6-phosphofructokinase 1: F542_13980.
  Glycine => Ammonia. Glycine + Tetrahydrofolate + NAD+ <=> 5,10-Methylenetetrahydrofolate + Ammonia + CO2 + NADH + H+ (R01221, EC 1.4.1.27). Catalysed by dihydrolipoyl dehydrogenase: F542_10700.
  10-Formyltetrahydrofolate => 5,10-Methenyltetrahydrofolate. 5,10-Methenyltetrahydrofolate + H2O <=> 10-Formyltetrahydrofolate + H+ (R01655, EC 3.5.4.9). Catalysed by methylenetetrahydrofolate dehydrogenase (NADP+) / methenyltetrahydrofolate cyclohydrolase: F542_11870.
  5,10-Methenyltetrahydrofolate => 5,10-Methylenetetrahydrofolate. 5,10-Methylenetetrahydrofolate + NADP+ <=> 5,10-Methenyltetrahydrofolate + NADPH (R01220, EC 1.5.1.5). Catalysed by methylenetetrahydrofolate dehydrogenase (NADP+) / methenyltetrahydrofolate cyclohydrolase: F542_11870.
  5,10-Methylenetetrahydrofolate => 5-Methyltetrahydrofolate. 5-Methyltetrahydrofolate + NAD+ <=> 5,10-Methylenetetrahydrofolate + NADH + H+ (R07168, EC 1.5.1.54). Catalysed by methylenetetrahydrofolate reductase (NADH): F542_9090.
  3-Oxopropanoate => Acetyl-CoA. 3-Oxopropanoate + CoA + NAD+ <=> Acetyl-CoA + CO2 + NADH + H+ (R00705, EC 1.2.1.18, 1.2.1.27). Catalysed by malonate-semialdehyde dehydrogenase (acetylating) / methylmalonate-semialdehyde dehydrogenase: F542_220.
  3-Oxopropanoate => Acetyl-CoA. 3-Oxopropanoate + CoA + NADP+ <=> Acetyl-CoA + CO2 + NADPH + H+ (R00706, EC 1.2.1.18). Catalysed by malonate-semialdehyde dehydrogenase (acetylating) / methylmalonate-semialdehyde dehydrogenase: F542_220.
  Oxaloacetate => Phosphoenolpyruvate. ATP + Oxaloacetate <=> ADP + Phosphoenolpyruvate + CO2 (R00341, EC 4.1.1.49). Catalysed by phosphoenolpyruvate carboxykinase (ATP): F542_10650.
  (S)-Malate <=> Pyruvate + CO2. (S)-Malate + NADP+ <=> Pyruvate + CO2 + NADPH + H+ (R00216, EC 1.1.1.40). Catalysed by malate dehydrogenase (oxaloacetate-decarboxylating)(NADP+): F542_10030.
  Dihydrolipoylprotein => Lipoylprotein. Dihydrolipoylprotein + NAD+ <=> Lipoylprotein + NADH + H+ (R03815, EC 1.8.1.4). Catalysed by dihydrolipoyl dehydrogenase: F542_10700.
  D-Ribose 5-phosphate <=> 5-Phospho-alpha-D-ribose 1-diphosphate. ATP + D-Ribose 5-phosphate <=> AMP + 5-Phospho-alpha-D-ribose 1-diphosphate (R01049, EC 2.7.6.1). Catalysed by ribose-phosphate pyrophosphokinase: F542_12120.
  (Z)-But-2-ene-1,2,3-tricarboxylate <=> (2S,3R)-3-Hydroxybutane-1,2,3-tricarboxylate. (2S,3R)-3-Hydroxybutane-1,2,3-tricarboxylate <=> (Z)-But-2-ene-1,2,3-tricarboxylate + H2O (R04425, EC 4.2.1.99). Catalysed by aconitate hydratase 2 / 2-methylisocitrate dehydratase: F542_9200.
  Pyruvate => Acetyl-CoA. Pyruvate + CoA + NAD+ <=> Acetyl-CoA + CO2 + NADH + H+ (R00209, EC 1.2.1.104). Catalysed by pyruvate dehydrogenase E1 component: F542_10680; dihydrolipoyl dehydrogenase: F542_10700; pyruvate dehydrogenase E2 component (dihydrolipoyllysine-residue acetyltransferase): F542_10690.
  2-Oxoglutarate => Succinyl-CoA. 2-Oxoglutarate + CoA + NAD+ <=> Succinyl-CoA + CO2 + NADH + H+ (R08549, EC 1.2.1.105). Catalysed by 2-oxoglutarate dehydrogenase E1 component: F542_8820; dihydrolipoyl dehydrogenase: F542_10700; 2-oxoglutarate dehydrogenase E2 component (dihydrolipoamide succinyltransferase): F542_8810.
  alpha-D-Glucose 6-phosphate <=> beta-D-Fructose 6-phosphate (R02740, EC 5.3.1.9). Catalysed by glucose-6-phosphate isomerase: F542_4720.
  L-Serine => Ammonia + Pyruvate. L-Serine <=> Pyruvate + Ammonia (R00220, EC 4.3.1.17, 4.3.1.19). Catalysed by L-serine dehydratase: F542_8840; threonine dehydratase: F542_3600.
  Formate => CO2. Formate + NAD+ <=> H+ + CO2 + NADH (R00519, EC 1.17.1.9). Catalysed by formate dehydrogenase major subunit: F542_11540, F542_11550; formate dehydrogenase iron-sulfur subunit: F542_11560; formate dehydrogenase subunit gamma: F542_11570.
  D-Gluconic acid => 6-Phospho-D-gluconate. ATP + D-Gluconic acid <=> ADP + 6-Phospho-D-gluconate (R01737, EC 2.7.1.12). Catalysed by gluconokinase: F542_20170.

[Modules complete in this genome]
  Serine biosynthesis, glycerate-3P => serine (M00020)
  Cysteine biosynthesis, serine => cysteine (M00021)
  Citrate cycle, first carbon oxidation, oxaloacetate => 2-oxoglutarate (M00010)
  Citrate cycle, second carbon oxidation, 2-oxoglutarate => oxaloacetate (M00011)
  Glycolysis, core module involving three-carbon compounds (M00002)
  Pentose phosphate pathway (Pentose phosphate cycle) (M00004)
  PRPP biosynthesis, ribose-5P => PRPP (M00005)
  Pentose phosphate pathway, oxidative phase, glucose-6P => ribulose-5P (M00006)
  Pentose phosphate pathway, non-oxidative phase, fructose-6P => ribose-5P (M00007)
  Citrate cycle (TCA cycle, Krebs cycle) (M00009)
  Phosphate acetyltransferase-acetate kinase pathway, acetyl-CoA => acetate (M00579)
  CAM (Crassulacean acid metabolism), dark (M00168)
  Pyruvate oxidation, pyruvate => acetyl-CoA (M00307)
